AGORA2 Acinetobacter baumannii AB TG27343: Glycine, serine, alanine, and threonine metabolism
Organism: Acinetobacter baumannii AB TG27343
20 reactions and 25 genes.

1. aspartate kinase, irreversible (ASPKi)
   L-aspartate + ATP => 4-Phospho-L-aspartate + ADP  (cytosol)
   Genes: 1221288.3.1877.peg

2. aspartate-semialdehyde dehydrogenase (ASAD), EC 1.2.1.11
   L-Aspartate 4-semialdehyde + NADP+ + phosphate <=> 4-Phospho-L-aspartate + H+ + NADPH  (cytosol)
   Genes: 1221288.3.3280_2.peg

3. choline dehydrogenase (CHOLD), EC 1.1.1.-, 1.1.1.1
   Choline + NAD+ => betaine aldehyde + H+ + NADH  (cytosol)
   Genes: B785_RS0119170

4. betaine-aldehyde dehydrogenase (BETALDHx), EC 1.2.1.8
   betaine aldehyde + H2O + NAD+ => glycine betaine + 2 H+ + NADH  (cytosol)
   Genes: B785_RS0119175

5. betaine-aldehyde dehydrogenase (BETALDHy), EC 1.2.1.8
   betaine aldehyde + H2O + NADP+ => glycine betaine + 2 H+ + NADPH  (cytosol)
   Genes: B785_RS0119175

6. glycerate dehydrogenase (GLYD), EC 1.1.1.29
   H+ + 3-hydroxypyruvate + NADH <=> D-glycerate + NAD+  (cytosol)
   Genes: B785_RS0102020

7. Glycerate dehydrogenase (NADP) (GLYDy), EC 1.1.1.79, 1.1.1.81
   H+ + 3-hydroxypyruvate + NADPH <=> D-glycerate + NADP+  (cytosol)
   Genes: B785_RS0102020

8. homoserine dehydrogenase (NADH) (HSDx), EC 1.1.1.3
   L-homoserine + NAD+ <=> L-Aspartate 4-semialdehyde + H+ + NADH  (cytosol)
   Genes: 1221288.3.2033.peg or 1221288.3.3519.peg

9. homoserine dehydrogenase (NADPH) (HSDy), EC 1.1.1.3
   L-homoserine + NADP+ <=> L-Aspartate 4-semialdehyde + H+ + NADPH  (cytosol)
   Genes: 1221288.3.2033.peg or 1221288.3.3519.peg

10. homoserine kinase (HSK), EC 2.7.1.39
   ATP + L-homoserine => ADP + H+ + O-phosphonato-L-homoserine(2-)  (cytosol)
   Genes: 1221288.3.2336_6.peg

11. Threonine Synthase (THRS), EC 4.2.3.1
   H2O + O-phosphonato-L-homoserine(2-) => phosphate + L-threonine  (cytosol)
   Genes: 1221288.3.3520.peg

12. L-Threonine Deaminase (THRD_L), EC 4.3.1.19
   L-threonine => 2-Oxobutanoate + Ammonium  (cytosol)
   Genes: 1221288.3.1210_3.peg or 1221288.3.1622_1.peg or 1221288.3.44_2.peg

13. 3-Phospho-D-glycerateNAD+ 2-oxidoreductase (PGCDr), EC 1.1.1.95
   3-Phospho-D-glycerate + NAD+ <=> 3-phosphonatooxypyruvate(3-) + H+ + NADH  (cytosol)
   Genes: B785_RS0112685

14. Phosphoserine Transaminase (PSERT), EC 2.6.1.52
   3-phosphonatooxypyruvate(3-) + L-glutamate => 2-Oxoglutarate + O-Phospho-L-serine  (cytosol)
   Genes: 1221288.3.212_2.peg

15. Phosphoserine Phosphatase (L-Serine) (PSP_L), EC 3.1.3.3
   H2O + O-Phospho-L-serine => phosphate + L-serine  (cytosol)
   Genes: 1221288.3.126_4.peg or 1221288.3.1640_4.peg or 1221288.3.2186_4.peg or 1221288.3.2539_4.peg or 1221288.3.3297_4.peg

16. Glycine Hydroxymethyltransferase, Reversible (GHMT2r), EC 2.1.2.1
   L-serine + 5,6,7,8-Tetrahydrofolate <=> Glycine + H2O + 5,10-Methylenetetrahydrofolate  (cytosol)
   Genes: 1221288.3.434.peg

17. glycine-cleavage complex (GCCa), EC 1.4.4.2
   Glycine + H+ + Lipoylprotein => S-Aminomethyldihydrolipoylprotein + CO2  (cytosol)
   Genes: B785_RS0111190 or B785_RS0104930

18. glycine cleavage complex (GCCb), EC 2.1.2.10
   S-Aminomethyldihydrolipoylprotein + 5,6,7,8-Tetrahydrofolate => Dihydrolipolprotein + 5,10-Methylenetetrahydrofolate + Ammonium  (cytosol)
   Genes: B785_RS0103660 and unknown gene

19. glycine-cleavage complex (GCCc), EC 1.8.1.4
   Dihydrolipolprotein + NAD+ => H+ + Lipoylprotein + NADH  (cytosol)
   Genes: B785_RS0103135 or ((B785_RS0111190 or B785_RS0104930) and B785_RS0103660) or (B785_RS0103660 and unknown genes

20. d_Serine deaminase (SERD_D), EC 4.3.1.18
   D-serine => Ammonium + Pyruvate  (cytosol)
   Genes: B785_RS0119410

Genes: 1221288.3.3280_2.peg, 1221288.3.1877.peg, B785_RS0119175, B785_RS0119170, B785_RS0111190, B785_RS0104930, B785_RS0103660, B785_RS0103135, 1221288.3.434.peg, B785_RS0102020, 1221288.3.2033.peg, 1221288.3.3519.peg, 1221288.3.2336_6.peg, B785_RS0112685, 1221288.3.212_2.peg, 1221288.3.126_4.peg, 1221288.3.1640_4.peg, 1221288.3.2186_4.peg, 1221288.3.2539_4.peg, 1221288.3.3297_4.peg, B785_RS0119410, 1221288.3.1210_3.peg, 1221288.3.1622_1.peg, 1221288.3.44_2.peg, 1221288.3.3520.peg